Terpenoid backbone biosynthesis in Saccharomyces cerevisiae
Subsystem of Saccharomyces_cerevisiae_(baker's_yeast)_SEED_model (yw595/SEED), a genome-scale metabolic model of Saccharomyces cerevisiae. It holds 8 reactions and 7 genes.
The model file names no subsystems; reactions are grouped by the subsystem or pathway that their identifiers have in BiGG, VMH, KEGG or MetaCyc, so a group may be only a fragment of its pathway.

- 2 NADPH + 2 H+ + HMG-CoA => 2 NADP + CoA + Mevalonic acid in the cytosol. (R)-Mevalonate:NADP+ oxidoreductase (CoA acylating) (EC 1.1.1.34), encoded by HMG1.
- ATP + Mevalonic acid <=> ADP + 5-phosphomevalonate in the cytosol. ATP:(R)-mevalonate 5-phosphotransferase (EC 2.7.1.36), encoded by ERG12.
- ATP + 5-phosphomevalonate <=> ADP + 5-diphosphomevalonate in the cytosol. ATP:(R)-5-phosphomevalonate phosphotransferase (EC 2.7.4.2), encoded by ERG8.
- ATP + 5-diphosphomevalonate => ADP + Phosphate + CO2 + Isopentenyldiphosphate in the cytosol. ATP:(R)-5-diphosphomevalonate carboxy-lyase (dehydrating) (EC 4.1.1.33), encoded by MVD1.
- Isopentenyldiphosphate + DMAPP => PPi + Geranyldiphosphate in the cytosol. Dimethylallyl-diphosphate:isopentenyl-diphosphate (EC 2.5.1.10), encoded by ERG20.
- Isopentenyldiphosphate + Geranyldiphosphate => PPi + Farnesyldiphosphate in the cytosol. Geranyl-diphosphate:isopentenyl-diphosphate geranyltrans-transferase (EC 2.5.1.10), encoded by ERG20.
- Isopentenyldiphosphate + Farnesyldiphosphate => PPi + Geranylgeranyl diphosphate in the cytosol. trans,trans-Farnesyl-diphosphate:isopentenyl-diphosphate (EC 2.5.1.29), encoded by BTS1.
- Isopentenyldiphosphate <=> DMAPP in the cytosol. Isopentenyl-diphosphate delta3-delta2-isomerase (EC 5.3.3.2), encoded by IDI1.